Generated by homology with MetaCyc database (JunGeng/Microbiota-D3): pyruvate fermentation to hexanol (engineered)
Organism: Clostridium sp.
5 reactions and 6 genes.

- (S)-3-hydroxyhexanoyl-CoA -> trans-hex-2-enoyl-CoA + H2O in the system. 3-hydroxyhexanoyl-CoA dehydratase (EC 4.2.1.17), encoded by WP_008400710.1. PMID 21707101.
- coenzyme A + 2 Oxidized-ferredoxins + pyruvate <-> acetyl-CoA + CO2 + H+ + 2 Reduced-ferredoxins in the system. pyruvate synthase;pyruvate:ferredoxin oxidoreductase;pyruvate ferredoxin oxidoreductase;pyruvate-ferredoxin oxidoreductase (EC 1.2.7.1), encoded by WP_008402650.1 or WP_008402653.1 or WP_008402654.1.
- 2 acetyl-CoA <-> acetoacetyl-CoA + coenzyme A in the system. acetyl-CoA C-acetyltransferase;acetoacetyl-CoA thiolase;acetyl-CoA acetyltransferase;acetoacetyl-CoA beta-ketothiolase (EC 2.3.1.9), encoded by WP_008400709.1.
- NAD+ + (S)-3-hydroxybutanoyl-CoA <-> acetoacetyl-CoA + NADH + H+ in the system. (S)-3-hydroxybutyryl-CoA dehydrogenase;hydroxybutyryl-coA dehydrogenase;(S)-3-hydroxybutanoyl-CoA dehydrogeanse (EC 1.1.1.35), encoded by WP_008400711.1.
- (S)-3-hydroxybutanoyl-CoA <-> crotonyl-CoA + H2O in the system. crotonyl-CoA hydratase;(S)-3-hydroxybutanoyl-CoA hydratase;crotonase;(S)-3-hydroxybutanoyl-CoA hydro-lyase (crotonoyl-CoA-forming);3-hydroxybutyryl-CoA dehydratase (EC 4.2.1.150), encoded by WP_008400710.1.